A KEGG organism pathway
Organism: Rhodococcus erythropolis BG43 (Prokaryotes > Bacteria > Actinomycetota > Rhodococcus)
Derived from the reference map by orthology, which does not show that the pathway is active here.

[Reaction sequence 1]
(1) Cob(II)yrinate a,c diamide => Adenosyl cobyrinate a,c diamide. 2 ATP + 2 Cob(II)yrinate a,c diamide + [Reduced NADPH---hemoprotein reductase] <=> 2 Triphosphate + 2 Adenosyl cobyrinate a,c diamide + [Oxidized NADPH---hemoprotein reductase] (R12184, EC 2.5.1.17). Catalysed by cob(I)alamin adenosyltransferase: XU06_18290; cob(I)alamin adenosyltransferase: XU06_12160.
(2) Adenosyl cobyrinate a,c diamide => Adenosyl cobyrinate hexaamide. Adenosyl cobyrinate a,c diamide + 4 L-Glutamine + 4 ATP + 4 H2O <=> Adenosyl cobyrinate hexaamide + 4 L-Glutamate + 4 Orthophosphate + 4 ADP (R05225, EC 6.3.5.10). Catalysed by adenosylcobyric acid synthase: XU06_12075.
(3) Adenosyl cobyrinate hexaamide => Adenosyl cobinamide. ATP + Adenosyl cobyrinate hexaamide + (R)-1-Aminopropan-2-ol <=> ADP + Orthophosphate + Adenosyl cobinamide (R07302, EC 6.3.1.10). Catalysed by adenosylcobinamide-phosphate synthase: XU06_17050.
(4) Adenosyl cobinamide => Adenosyl cobinamide phosphate. Adenosyl cobinamide + ATP <=> Adenosyl cobinamide phosphate + ADP (R05221, EC 2.7.1.156). Catalysed by adenosylcobinamide kinase / adenosylcobinamide-phosphate guanylyltransferase: XU06_16765, XU06_25785. Alternatively: Adenosyl cobinamide + GTP <=> Adenosyl cobinamide phosphate + GDP (R06558, EC 2.7.1.156). Catalysed by adenosylcobinamide kinase / adenosylcobinamide-phosphate guanylyltransferase: XU06_16765, XU06_25785.
Alternative to steps 3-4: Adenosyl cobyrinate hexaamide => Adenosyl cobinamide phosphate. Adenosyl cobyrinate hexaamide + D-1-Aminopropan-2-ol O-phosphate + ATP <=> Adenosyl cobinamide phosphate + ADP + Orthophosphate (R06529, EC 6.3.1.10). Catalysed by adenosylcobinamide-phosphate synthase: XU06_17050.
(5) Adenosyl cobinamide phosphate => Adenosine-GDP-cobinamide. Adenosyl cobinamide phosphate + GTP <=> Adenosine-GDP-cobinamide + Diphosphate (R05222, EC 2.7.7.62). Catalysed by adenosylcobinamide kinase / adenosylcobinamide-phosphate guanylyltransferase: XU06_16765, XU06_25785.
(6) New starting compound: Dimethylbenzimidazole => N1-(5-Phospho-alpha-D-ribosyl)-5,6-dimethylbenzimidazole. Nicotinate D-ribonucleotide + Dimethylbenzimidazole <=> Nicotinate + N1-(5-Phospho-alpha-D-ribosyl)-5,6-dimethylbenzimidazole + H+ (R04148, EC 2.4.2.21). Catalysed by nicotinate-nucleotide--dimethylbenzimidazole phosphoribosyltransferase: XU06_16770.
(7) N1-(5-Phospho-alpha-D-ribosyl)-5,6-dimethylbenzimidazole => alpha-Ribazole. N1-(5-Phospho-alpha-D-ribosyl)-5,6-dimethylbenzimidazole + H2O <=> alpha-Ribazole + Orthophosphate (R04594, EC 3.1.3.73). Catalysed by ribonuclease H / adenosylcobalamin/alpha-ribazole phosphatase: XU06_17015.
(8) Adenosine-GDP-cobinamide + alpha-Ribazole => Cobamide coenzyme. Cobamide coenzyme + GMP <=> Adenosine-GDP-cobinamide + alpha-Ribazole (R05223, EC 2.7.8.26). Catalysed by adenosylcobinamide-GDP ribazoletransferase: XU06_16775.

[Reaction sequence 2]
(1) L-Glutamyl-tRNA(Glu) => (S)-4-Amino-5-oxopentanoate. L-Glutamyl-tRNA(Glu) + NADPH + H+ <=> (S)-4-Amino-5-oxopentanoate + tRNA(Glu) + NADP+ (R04109, EC 1.2.1.70). Catalysed by glutamyl-tRNA reductase: XU06_08075.
(2) (S)-4-Amino-5-oxopentanoate => 5-Aminolevulinate. 5-Aminolevulinate <=> (S)-4-Amino-5-oxopentanoate (R02272, EC 5.4.3.8). Catalysed by glutamate-1-semialdehyde 2,1-aminomutase: XU06_08190.
(3) 5-Aminolevulinate => Porphobilinogen. 2 5-Aminolevulinate <=> Porphobilinogen + 2 H2O (R00036, EC 4.2.1.24). Catalysed by porphobilinogen synthase: XU06_08090.
(4) Porphobilinogen => Hydroxymethylbilane. 4 Porphobilinogen + H2O <=> Hydroxymethylbilane + 4 Ammonia (R00084, EC 2.5.1.61). Catalysed by hydroxymethylbilane synthase: XU06_08080.
(5) Hydroxymethylbilane => Uroporphyrinogen III. Hydroxymethylbilane <=> Uroporphyrinogen III + H2O (R03165, EC 4.2.1.75). Catalysed by uroporphyrinogen-III synthase: XU06_10790, XU06_19720; uroporphyrinogen III methyltransferase / synthase: XU06_08085.
(6) Uroporphyrinogen III => Coproporphyrinogen III. Uroporphyrinogen III <=> Coproporphyrinogen III + 4 CO2 (R03197, EC 4.1.1.37). Catalysed by uroporphyrinogen decarboxylase: XU06_13335.
(7) Coproporphyrinogen III => Coproporphyrin III. Coproporphyrinogen III + 3 Oxygen <=> Coproporphyrin III + 3 Hydrogen peroxide (R04178, EC 1.3.3.15). Catalysed by protoporphyrinogen/coproporphyrinogen III oxidase: XU06_13340.
(8) Coproporphyrin III => Fe-coproporphyrin III. Fe-coproporphyrin III + 2 H+ <=> Coproporphyrin III + Fe2+ (R11329, EC 4.99.1.9). Catalysed by protoporphyrin/coproporphyrin ferrochelatase: XU06_14315.
(9) Fe-coproporphyrin III => Heme. Fe-coproporphyrin III + 2 Hydrogen peroxide <=> Heme + 2 CO2 + 4 H2O (R11522, EC 1.3.98.5). Catalysed by hydrogen peroxide-dependent heme synthase: XU06_13345.

[Reaction sequence 3]
(1) L-Glutamyl-tRNA(Glu) => (S)-4-Amino-5-oxopentanoate. Reaction R04109 (XU06_08075), as in step 1 of reaction sequence 2.
(2) (S)-4-Amino-5-oxopentanoate => 5-Aminolevulinate. Reaction R02272 (XU06_08190), as in step 2 of reaction sequence 2.
(3) 5-Aminolevulinate => Porphobilinogen. Reaction R00036 (XU06_08090), as in step 3 of reaction sequence 2.
(4) Porphobilinogen => Hydroxymethylbilane. Reaction R00084 (XU06_08080), as in step 4 of reaction sequence 2.
(5) Hydroxymethylbilane => Uroporphyrinogen III. Reaction R03165 (XU06_10790, XU06_19720, XU06_08085), as in step 5 of reaction sequence 2.
(6) Uroporphyrinogen III => Precorrin 2. 2 S-Adenosyl-L-methionine + Uroporphyrinogen III <=> 2 S-Adenosyl-L-homocysteine + Precorrin 2 (R03194, EC 2.1.1.107). Catalysed by uroporphyrin-III C-methyltransferase / precorrin-2 dehydrogenase / sirohydrochlorin ferrochelatase: XU06_12175; uroporphyrinogen III methyltransferase / synthase: XU06_08085.
(7) Precorrin 2 => Sirohydrochlorin. Precorrin 2 + NAD+ <=> Sirohydrochlorin + NADH + H+ (R03947, EC 1.3.1.76). Catalysed by uroporphyrin-III C-methyltransferase / precorrin-2 dehydrogenase / sirohydrochlorin ferrochelatase: XU06_12175.
(8) Sirohydrochlorin => Siroheme. Siroheme + 2 H+ <=> Fe2+ + Sirohydrochlorin (R02864, EC 4.99.1.4). Catalysed by uroporphyrin-III C-methyltransferase / precorrin-2 dehydrogenase / sirohydrochlorin ferrochelatase: XU06_12175.

[Reaction sequence 4]
(1) Uroporphyrinogen III => Precorrin 2. Reaction R03194 (XU06_12175, XU06_08085), as in step 6 of reaction sequence 3.
(2) Precorrin 2 => Precorrin 3A. S-Adenosyl-L-methionine + Precorrin 2 <=> S-Adenosyl-L-homocysteine + Precorrin 3A + H+ (R03948, EC 2.1.1.130). Catalysed by precorrin-2 C20-methyltransferase / precorrin-3B C17-methyltransferase: XU06_14655.
(3) Precorrin 3A => Precorrin 3B. Precorrin 3A + Oxygen + NADH + H+ <=> Precorrin 3B + NAD+ + H2O (R05217, EC 1.14.13.83). Catalysed by precorrin-3B synthase: XU06_14645.
(4) Precorrin 3B => Precorrin 4. S-Adenosyl-L-methionine + Precorrin 3B <=> S-Adenosyl-L-homocysteine + Precorrin 4 (R05180, EC 2.1.1.131). Catalysed by precorrin-2 C20-methyltransferase / precorrin-3B C17-methyltransferase: XU06_14655.
(5) Precorrin 4 => Precorrin 5. S-Adenosyl-L-methionine + Precorrin 4 <=> S-Adenosyl-L-homocysteine + Precorrin 5 (R05181, EC 2.1.1.133). Catalysed by precorrin-4/cobalt-precorrin-4 C11-methyltransferase: XU06_14725.
(6) Precorrin 5 => Precorrin 6X. Precorrin 6X + Acetate + S-Adenosyl-L-homocysteine <=> Precorrin 5 + S-Adenosyl-L-methionine + H2O (R05219, EC 2.1.1.152). Catalysed by precorrin-6A synthase: XU06_21120.
(7) Precorrin 6X => Precorrin 6Y. Precorrin 6Y + NADP+ <=> Precorrin 6X + NADPH + H+ (R05150, EC 1.3.1.54). Catalysed by precorrin-6A/cobalt-precorrin-6A reductase: XU06_14720.
(8) Precorrin 6Y => Precorrin 8X. 2 S-Adenosyl-L-methionine + Precorrin 6Y <=> 2 S-Adenosyl-L-homocysteine + Precorrin 8X + CO2 (R05149, EC 2.1.1.132). Catalysed by precorrin-6B C5,15-methyltransferase / cobalt-precorrin-6B C5,C15-methyltransferase: XU06_14730.
(9) Precorrin 8X <=> Hydrogenobyrinate (R05177, EC 5.4.99.61). Catalysed by precorrin-8X/cobalt-precorrin-8 methylmutase: cobH (XU06_14650).
(10) Hydrogenobyrinate => Hydrogenobyrinate a,c diamide. Hydrogenobyrinate + 2 L-Glutamine + 2 ATP + 2 H2O <=> Hydrogenobyrinate a,c diamide + 2 Orthophosphate + 2 L-Glutamate + 2 ADP (R05224, EC 6.3.5.9). Catalysed by cobyrinic acid a,c-diamide synthase: XU06_12165.
(11) Hydrogenobyrinate a,c diamide => Cob(II)yrinate a,c diamide. Hydrogenobyrinate a,c diamide + Cobalt ion + ATP + H2O <=> Cob(II)yrinate a,c diamide + Orthophosphate + ADP + H+ (R05227, EC 6.6.1.2). Catalysed by cobaltochelatase CobN: cobN (XU06_14640).

[Reaction sequence 5 (genes listed for only part of it)]
(1) L-Glutamate => L-Glutamyl-tRNA(Glu). tRNA(Glu) + L-Glutamate + ATP <=> L-Glutamyl-tRNA(Glu) + Diphosphate + AMP (R05578, EC 6.1.1.17). Catalysed by glutamyl-tRNA synthetase: XU06_01905, XU06_11485.
(2) L-Glutamyl-tRNA(Glu) => (S)-4-Amino-5-oxopentanoate. Reaction R04109 (XU06_08075), as in step 1 of reaction sequence 2.
(3) (S)-4-Amino-5-oxopentanoate => 5-Aminolevulinate. Reaction R02272 (XU06_08190), as in step 2 of reaction sequence 2.
(4) 5-Aminolevulinate => Porphobilinogen. Reaction R00036 (XU06_08090), as in step 3 of reaction sequence 2.
(5) Porphobilinogen => Hydroxymethylbilane. Reaction R00084 (XU06_08080), as in step 4 of reaction sequence 2.
(6) Hydroxymethylbilane => Uroporphyrinogen III. Reaction R03165 (XU06_10790, XU06_19720, XU06_08085), as in step 5 of reaction sequence 2.
(7) Uroporphyrinogen III => Coproporphyrinogen III. Reaction R03197 (XU06_13335), as in step 6 of reaction sequence 2.
(8) Coproporphyrinogen III => Protoporphyrinogen IX. Reaction R03220 or R06895. No gene is listed for this step.
(9) Protoporphyrinogen IX => Protoporphyrin. Protoporphyrinogen IX + 3 Oxygen <=> Protoporphyrin + 3 Hydrogen peroxide (R03222, EC 1.3.3.4). Catalysed by protoporphyrinogen/coproporphyrinogen III oxidase: XU06_13340.
(10) Protoporphyrin => Heme. Protoporphyrin + Fe2+ <=> Heme + 2 H+ (R00310, EC 4.98.1.1). Catalysed by protoporphyrin/coproporphyrin ferrochelatase: XU06_14315.

[Further reactions]
Cobalt-sirohydrochlorin => Cobalt-factor III. Cobalt-sirohydrochlorin + S-Adenosyl-L-methionine <=> Cobalt-factor III + S-Adenosyl-L-homocysteine (R05808, EC 2.1.1.151). Catalysed by precorrin-2 C20-methyltransferase / precorrin-3B C17-methyltransferase: XU06_14655.
Cobalt-precorrin 4 => Cobalt-precorrin 5A. Cobalt-precorrin 4 + S-Adenosyl-L-methionine <=> Cobalt-precorrin 5A + S-Adenosyl-L-homocysteine (R05810, EC 2.1.1.271). Catalysed by precorrin-4/cobalt-precorrin-4 C11-methyltransferase: XU06_14725.
Cobalt-precorrin 5A => Cobalt-precorrin 5B. Cobalt-precorrin 5A + H2O <=> Cobalt-precorrin 5B + Acetaldehyde (R07772, EC 3.7.1.12). Catalysed by cobalt-precorrin 5A hydrolase: XU06_12170.
Cobalt-precorrin 6 => Cobalt-dihydro-precorrin 6. Cobalt-precorrin 6 + NADH + H+ <=> Cobalt-dihydro-precorrin 6 + NAD+ (R05812, EC 1.3.1.106). Catalysed by precorrin-6A/cobalt-precorrin-6A reductase: XU06_14720.
Cobalt-dihydro-precorrin 6 => Cobalt-precorrin 7. Cobalt-dihydro-precorrin 6 + S-Adenosyl-L-methionine <=> Cobalt-precorrin 7 + S-Adenosyl-L-homocysteine + CO2 (R07774, EC 2.1.1.196). Catalysed by precorrin-6B C5,15-methyltransferase / cobalt-precorrin-6B C5,C15-methyltransferase: XU06_14730.
Cobalt-precorrin 7 => Cobalt-precorrin 8. Cobalt-precorrin 7 + S-Adenosyl-L-methionine <=> Cobalt-precorrin 8 + S-Adenosyl-L-homocysteine (R07775, EC 2.1.1.289). Catalysed by precorrin-6B C5,15-methyltransferase / cobalt-precorrin-6B C5,C15-methyltransferase: XU06_14730.
Cobalt-precorrin 8 <=> Cobyrinate (R05814, EC 5.4.99.60). Catalysed by precorrin-8X/cobalt-precorrin-8 methylmutase: cobH.
Cobyrinate => Cob(II)yrinate a,c diamide. Cobyrinate + 2 L-Glutamine + 2 ATP + 2 H2O <=> Cob(II)yrinate a,c diamide + 2 L-Glutamate + 2 ADP + 2 Orthophosphate (R05815, EC 6.3.5.11). Catalysed by cobyrinic acid a,c-diamide synthase: XU06_12165.
Cob(I)yrinate a,c diamide => Adenosyl cobyrinate a,c diamide. Cob(I)yrinate a,c diamide + ATP <=> Adenosyl cobyrinate a,c diamide + Triphosphate (R05220, EC 2.5.1.17). Catalysed by cob(I)alamin adenosyltransferase: XU06_18290; cob(I)alamin adenosyltransferase: XU06_12160.
Uroporphyrinogen I => Coproporphyrinogen I. Uroporphyrinogen I <=> Coproporphyrinogen I + 4 CO2 (R04972, EC 4.1.1.37). Catalysed by uroporphyrinogen decarboxylase: XU06_13335.
Protoporphyrin => Magnesium protoporphyrin. ATP + Protoporphyrin + Magnesium cation + H2O <=> ADP + Orthophosphate + Magnesium protoporphyrin + 2 H+ (R03877, EC 6.6.1.1). Catalysed by magnesium chelatase subunit D: XU06_12155; magnesium chelatase subunit I: XU06_20910.
Fe2+ => Fe3+. Oxygen + 4 Fe2+ + 4 H+ <=> 4 Fe3+ + 2 H2O (R00078, EC 1.16.3.1). Catalysed by bacterioferritin B: XU06_00885, XU06_00920; multicopper oxidase: XU06_25860, XU06_25820.
Biliverdin => Bilirubin. Bilirubin + Oxidised coenzyme F420-(gamma-Glu)n <=> Biliverdin + Reduced coenzyme F420-(gamma-Glu)n (R12481, EC 1.3.98.-). Catalysed by F420H(2)-dependent biliverdin reductase: XU06_14740.
Heme => Heme O. Heme + H2O + trans,trans-Farnesyl diphosphate <=> Heme O + Diphosphate (R07411, EC 2.5.1.141). Catalysed by heme o synthase: XU06_14165.
Heme O => Heme A. Heme O + H2O + 2 Acceptor <=> Heme A + 2 Reduced acceptor (R07412, EC 1.17.99.9). Catalysed by heme a synthase: XU06_14180.
Heme => Biliverdin + Fe2+. Heme + 6 Reduced ferredoxin + 3 Oxygen + 6 H+ <=> Biliverdin + Fe2+ + CO + 6 Oxidized ferredoxin + 3 H2O (R11579, EC 1.14.15.20). Catalysed by heme oxygenase (biliverdin-producing, ferredoxin): XU06_14955.
Cob(I)alamin => Cobamide coenzyme. ATP + Cob(I)alamin <=> Triphosphate + Cobamide coenzyme (R01492, EC 2.5.1.17). Catalysed by cob(I)alamin adenosyltransferase: XU06_18290; cob(I)alamin adenosyltransferase: XU06_12160.
Cobinamide => Adenosyl cobinamide. ATP + Cobinamide <=> Triphosphate + Adenosyl cobinamide (R07268, EC 2.5.1.17). Catalysed by cob(I)alamin adenosyltransferase: XU06_18290; cob(I)alamin adenosyltransferase: XU06_12160.

[Compounds on the reference map, across all species]
L-Glutamate; Heme; Glycine; L-Threonine; Cobamide coenzyme; 5-Aminolevulinate; Bilirubin; Biliverdin; Cytochrome c; Cob(II)alamin; Siroheme; Cob(I)alamin; Porphobilinogen; Aquacob(III)alamin; Hydroxymethylbilane; Uroporphyrinogen III; Protoporphyrinogen IX; Hemoglobin; Chlorophyllide; Protoporphyrin; Precorrin 2; Uroporphyrin III; 4,5-Dioxopentanoate; Cyanocobalamin; Protochlorophyllide; L-Glutamyl-tRNA(Glu); Transferrin[Fe(II)]2; Dimethylbenzimidazole; Transferrin[Fe(III)]2; (R)-1-Aminopropan-2-ol; Coproporphyrinogen III; Aminoimidazole ribotide; Magnesium protoporphyrin; (S)-4-Amino-5-oxopentanoate; D-1-Aminopropan-2-ol O-phosphate; Magnesium protoporphyrin monomethyl ester; N1-(5-Phospho-alpha-D-ribosyl)-5,6-dimethylbenzimidazole; Chlorophyll a; Chlorophyll b; Uroporphyrinogen I; Uroporphyrin I; Coproporphyrinogen I; Coproporphyrin I; Coproporphyrin III; Precorrin 3A; Cobyrinate; Cobinamide; alpha-Ribazole; Coenzyme F430; Sirohydrochlorin; Apoferritin; Apotransferrin; Oxyhemoglobin; Myoglobin; Cytochrome a; Catalase; Peroxidase; (3Z)-Phycocyanobilin; Bilirubin beta-diglucuronide; L-Urobilinogen; I-Urobilinogen; D-Urobilinogen; L-Urobilin; Urobilin; D-Urobilin; Pheophytin a; Bacteriopheophytin; (3Z)-Phycoerythrobilin; (3Z)-Phytochromobilin; Precorrin 6Y; Precorrin 6X; Hydrogenobyrinate; Precorrin 3B; Precorrin 4; Precorrin 8X; Precorrin 5; Hydrogenobyrinate a,c diamide; Cob(II)yrinate a,c diamide; Cob(I)yrinate a,c diamide; Adenosyl cobyrinate a,c diamide; Adenosyl cobyrinate hexaamide; Adenosyl cobinamide; Adenosyl cobinamide phosphate; Adenosine-GDP-cobinamide; Bacteriochlorophyll a; Bacteriochlorophyll b; Cobalt-sirohydrochlorin; Cobalt-precorrin 4; Cobalt-precorrin 6; Cobalt-dihydro-precorrin 6; Cobalt-precorrin 8; 15,16-Dihydrobiliverdin; 13(1)-Hydroxy-magnesium-protoporphyrin IX 13-monomethyl ester; 13(1)-Oxo-magnesium-protoporphyrin IX 13-monomethyl ester; Divinylprotochlorophyllide; Divinyl chlorophyllide a; Divinylchlorophyll a; Zn-Bacteriochlorophyll a; L-Threonine O-3-phosphate; Fe2+; Fe3+; Heme A; Heme O; Cobalt-precorrin 5A; Cobalt-precorrin 5B; Cobalt-precorrin 7; 7(1)-Hydroxychlorophyllide a; Chlorophyllide b; Cobalt-factor III; Pheophorbide a; Red chlorophyll catabolite; Pyropheophorbide a; Primary fluorescent chlorophyll catabolite; 7(1)-Hydroxychlorophyll a; 3-Vinylbacteriochlorophyllide a; 3-Hydroxyethylbacteriochlorophyllide a; 3-Hydroxyethylchlorophyllide a; Bacteriochlorophyllide a; Bacteriochlorophyllide b; 8-Ethyl-12-methyl-3-vinylbacteriochlorophyllide d; Bacteriochlorophyllide d; Bacteriochlorophyllide c; Bacteriochlorophyll d; Bacteriochlorophyll c; Ferritin; 5-Oxo-delta-bilirubin; Geranylgeranyl bacteriochlorophyllide a; Fe-coproporphyrin III; 8,12-Diethyl-3-vinylbacteriochlorophyllide d; 12-Ethyl-8-propyl-3-vinylbacteriochlorophyllide d; 12-Ethyl-8-isobutyl-3-vinylbacteriochlorophyllide d; 8-Ethyl-12-methylbacteriochlorophyllide d; 8,12-Diethylbacteriochlorophyllide d; 12-Ethyl-8-propylbacteriochlorophyllide d; 12-Ethyl-8-isobutylbacteriochlorophyllide d; Geranylgeranyl bacteriochlorophyllide b; Nickel-sirohydrochlorin; Nickel-sirohydrochlorin a,c-diamide; 15,17(3)-Seco-F430-17(3)-acid; Bacteriochlorophyllide e; Biliverdin-IX-delta; Biliverdin-IX-beta; 5-Hydroxybenzimidazole; 12,18-Didecarboxysiroheme; Dihydro-heme d1; Heme d1; 5-Methoxybenzimidazole; 5-Methoxy-6-methylbenzimidazole

This pathway is Porphyrin metabolism - Rhodococcus erythropolis BG43.
KEGG pathway reb00860
Class: Metabolism > Metabolism of cofactors and vitamins

Porphyrins are a group of chemical compounds with the backbone ring structure consisting of four linked pyrrole units. Metal complexes of porphyrins, as well as those of corrinoids with the one-carbon shorter ring structure, play important biological roles. They include iron-containing heme, magnesium-containing chlorophyll, nickel-containing coenzyme F430 and cobalt-containing cobamide (such as vitamin B12 coenzyme) as shown in this map.

[Modules complete in this genome]
Cobalamin biosynthesis, cobyrinate a,c-diamide => cobalamin (M00122)
Siroheme biosynthesis, glutamyl-tRNA => siroheme (M00846)
Heme biosynthesis, bacteria, glutamyl-tRNA => coproporphyrin III => heme (M00926)

[Related pathways]
Purine metabolism; Alanine, aspartate and glutamate metabolism; Glycine, serine and threonine metabolism; Riboflavin metabolism
